Gut microbiome atlas model msp_0977: Thiamine metabolism
Organism: Flavonifractor sp. 2789STDY5834895 & sp. 2789STDY5834937 /  [Clostridium] sp. 2789STDY5608878 (metagenomic species pangenome msp_0977)
10 reactions.
The model file names no subsystems; reactions are grouped by the subsystem or pathway that their identifiers have in BiGG, VMH, KEGG or MetaCyc, so a group may be only a fragment of its pathway.

1. 1-Deoxy-D-xylulose-5-phosphate pyruvate-lyase (carboxylating), EC 2.2.1.7
   Pyruvate + H+ + Glyceraldehyde3-phosphate -> CO2 + 1-deoxy-D-xylulose5-phosphate  (cytosol)

2. L-cysteine:[ThiI] sulfurtransferase, EC 2.8.1.7
   L-Cysteine + C15811 <-> L-Alanine + C15812  (cytosol)

3. Thiamin diphosphate phosphohydrolase, EC 3.6.1.15
   H2O + TPP -> Phosphate + H+ + Thiamine phosphate  (cytosol)

4. thiamin phosphatase, extracellular, EC 3.1.3.-, 3.1.3.2
   H2O + Thiamine phosphate -> Phosphate + H+ + Thiamin  (cytosol)

5. ATP:thiamin pyrophosphotransferase, EC 2.7.6.2
   ATP + Thiamin -> AMP + TPP  (cytosol)

6. ATP:thiamin pyrophosphotransferase, EC 2.7.4.15, 2.7.6.2
   ATP + TPP <-> ADP + Thiamin triphosphate  (cytosol)

7. Thiamin hydrolase, EC 3.5.99.2
   H2O + Thiamin -> H+ + Toxopyrimidine + 4-Methyl-5--2-hydroxyethyl-thiazole  (cytosol)

8. ATP:4-amino-5-hydroxymethyl-2-methylpyrimidine 5-phosphotransferase, EC 2.7.1.49
   ATP + Toxopyrimidine -> ADP + 4-Amino-5-phosphomethyl-2-methylpyrimidine  (cytosol)

9. ATP:4-amino-2-methyl-5-phosphomethylpyrimidine phosphotransferase, EC 2.7.4.7
   ATP + 4-Amino-5-phosphomethyl-2-methylpyrimidine <-> ADP + 4-Amino-2-methyl-5-diphosphomethylpyrimidine  (cytosol)

10. 2-Methyl-4-amino-5-hydroxymethylpyrimidine-diphosphate:4-methyl-5-, EC 2.5.1.3
   H+ + 4-Methyl-5--2-phosphoethyl-thiazole + 4-Amino-2-methyl-5-diphosphomethylpyrimidine <-> PPi + Thiamine phosphate  (cytosol)